M6_S346.asm1 (Gibbons-Lab/2023_cdiff_venturelli), a genome-scale metabolic model of an organism or community that the file does not name: subsystems with one or two reactions
The model file names no subsystems; reactions are grouped by the subsystem or pathway that their identifiers have in BiGG, VMH, KEGG or MetaCyc, so a group may be only a fragment of its pathway.

1. 2 4 dienoyl CoA reductase
   2 trans 4 cis decadienoyl CoA + H+ + NADPH => Trans-Dec-2-enoyl-CoA + NADP+  (cytosol)
   Genes: M6_S346_k141_59_415
2. Fatty acid synthase  n C181
   4 H+ + Hexadecanoate (n-C16:0) + Malonyl CoA + 3 NADPH + O2 => CO2 + CoA + 3 H2O + 3 NADP+ + Octadecenoate (n-C18:1)  (cytosol)
Subsystem: Fatty Acid Metabolism

1. 2 succinyl 6 hydroxy 2 4 cyclohexadiene 1 carboxylate synthase, EC 2.2.1.9, 2.5.1.64, 4.1.1.71, 4.1.3.-, 4.2.99.20
   2-Oxoglutarate + H+ + Isochorismate <=> 2-Succinyl-6-hydroxy-2,4-cyclohexadiene-1-carboxylate + CO2 + Pyruvate  (cytosol)
2. R05611
   All-trans-Heptaprenyl diphosphate + Isopentenyl diphosphate => All-trans-Octaprenyl diphosphate + Diphosphate  (cytosol)
Subsystem: Ubiquinone and other terpenoid-quinone biosynthesis

1. 4-Aminobutyraldehyde:NAD+ oxidoreductase, EC 1.2.1.3
   4-Aminobutanal + H2O + NADP+ <=> 4-Aminobutanoate + 2 H+ + NADPH  (cytosol)
Subsystem: Urea cycle and metabolism of amino groups

1. GABA transport via ABC system  periplasm
   4-Aminobutanoate [periplasm] + ATP [cytosol] + H2O [cytosol] => 4-Aminobutanoate [cytosol] + ADP [cytosol] + H+ [cytosol] + Phosphate [cytosol]
   Genes: M6_S346_k141_44_89
Subsystem: Transport, ABC system

1. Aldehyde dehydrogenase  4 hydroxyphenylacetaldehyde  NAD, EC 1.2.1.53
   4-Hydroxyphenylacetaldehyde + H2O + NAD+ <=> 4-Hydroxyphenylacetate + 2 H+ + NADH  (cytosol)
   Genes: M6_S346_k141_91_132
Subsystem: Aromatic Acid Breakdown

1. Salicin 6-phosphate glucohydrolase
   H2O + Salicin 6-phosphate <=> 2-(Hydroxymethyl)phenol + Beta D glucose 6 phosphate  (cytosol)
   Genes: M6_S346_k141_95_184
Subsystem: Energy Production and Conversion

1. Arbutin 6-phosphate glucohydrolase
   Arbutin 6-phosphate + H2O => Beta D glucose 6 phosphate + Hydroquinone  (cytosol)
   Genes: M6_S346_k141_95_184
2. N-acetyl-D-mannosamine kinase
   N-Acetyl-D-mannosamine + ATP => N-Acetyl-D-mannosamine 6-phosphate + ADP + H+  (cytosol)
   Genes: M6_S346_k141_89_196
Subsystem: Carbohydrate Metabolism

1. Acyl-CoA dehydrogenase (hexadecanoyl-CoA)
   NAD+ + Palmitoyl-CoA (n-C16:0CoA) <=> H+ + Trans-Hexadec-2-enoyl-CoA + NADH  (cytosol)
   Genes: M6_S346_k141_51_13
Subsystem: Lipids

1. Acid phosphatase (FMN), EC 3.1.3.102, 3.1.3.2
   FMN C17H19N4O9P + H2O => Phosphate + Riboflavin C17H20N4O6  (cytosol)
   Genes: M6_S346_k141_78_84
Subsystem: Riboflavin metabolism

1. ADPglucose diphosphatase, EC 3.6.1.13, 3.6.1.21, 3.6.1.9
   ADPglucose + H2O => AMP + D-Glucose 1-phosphate + 2 H+  (cytosol)
   Genes: M6_S346_k141_94_285
Subsystem: Nucleotides

1. 2 aminoethylphosphonate pyruvate transaminase, EC 2.6.1.37
   2-Aminoethylphosphonate + Pyruvate => Phosphonoacetaldehyde + L-Alanine + H+  (cytosol)
   Genes: M6_S346_k141_44_10 and M6_S346_k141_95_3
2. Phosphonoacetaldehyde hydrolase, EC 3.11.1.1
   Phosphonoacetaldehyde + H2O => Acetaldehyde + Phosphate  (cytosol)
   Genes: M6_S346_k141_95_3
Subsystem: aminophosphonate metabolism

1. 4 amino 5 hydroxymethyl 2 methylpyrimidine synthetase
   5-amino-1-(5-phospho-D-ribosyl)imidazole + H2O => 4-Amino-5-hydroxymethyl-2-methylpyrimidine + Glycolaldehyde + 0.5 O2 + Phosphate  (cytosol)
   Genes: M6_S346_k141_59_185
Subsystem: Coenzymes and prosthetic groups

1. Phosphoribosylaminoimidazole carboxylase, EC 4.1.1.21
   5-amino-1-(5-phospho-D-ribosyl)imidazole + CO2 <=> 5-amino-1-(5-phospho-D-ribosyl)imidazole-4-carboxylate + H+  (cytosol)
   Genes: M6_S346_k141_81_4
Subsystem: IMP Biosynthesis

1. L-aspartate oxidase, EC 1.4.1.21
   L-Aspartate + NAD+ => 2 H+ + Iminoaspartate + NADH  (cytosol)
   Genes: M6_S346_k141_59_69
2. L-aspartate oxidase, EC 1.4.1.21
   L-Aspartate + NADP+ => 2 H+ + Iminoaspartate + NADPH  (cytosol)
   Genes: M6_S346_k141_59_69
Subsystem: Nicotinate and nicotinamide metabolism

1. Benzoylsuccinyl-CoA thiolase
   CoA + 4 H+ + O-Succinylbenzoyl-CoA <=> Benzoyl-CoA + Succinyl-CoA  (cytosol)
2. Succinyl:benzoate CoA transferase
   Benzoate + 4 H+ + Succinyl-CoA <=> Benzoyl-CoA + Succinate  (cytosol)
Subsystem: Aromatic Compound degradation

1. BUTCT2
   Acetoacetate + Butanoyl-CoA => Acetoacetyl-CoA + Butyrate (n-C4:0)  (cytosol)
   Genes: M6_S346_k141_59_382 and M6_S346_k141_59_383
Subsystem: Lysine degradation

1. Catalase, EC 1.11.1.21, 1.11.1.6
   2 Hydrogen peroxide => 2 H2O + O2  (cytosol)
   Genes: M6_S346_k141_19_70
2. Superoxide dismutase, EC 1.15.1.1
   2 H+ + 2 Superoxide anion => Hydrogen peroxide + O2  (cytosol)
   Genes: M6_S346_k141_19_4
Subsystem: ROS Detoxification

1. Choline dehydrogenase, EC 1.1.1.1
   Choline + NAD+ => Betaine aldehyde + H+ + NADH  (cytosol)
   Genes: M6_S346_k141_95_106
Subsystem: Other Amino Acid Metabolism

1. Choline dehydrogenase  FAD dependent, EC 1.1.99.1
   Choline + FAD => Betaine aldehyde + FADH2  (cytosol)
   Genes: M6_S346_k141_95_209
Subsystem: Other function

1. D alanyl aminopeptidase, EC 3.4.13.22
   D-Alanyl-D-alanine + H2O => 2 D-Alanine  (extracellular space)
   Genes: M6_S346_k141_97_107
2. L methionine S oxide reductase  trdrd, EC 1.8.4.13, 1.8.4.14
   L Methionine S oxide + Reduced thioredoxin => H2O + L-Methionine + Oxidized thioredoxin  (cytosol)
   Genes: M6_S346_k141_91_90
Subsystem: Amino acids and related molecules

1. DACL
   4-aminobenzoate-glutamate + H2O + H+ <=> 4-Aminobenzoate + D-Glutamate  (cytosol)
   Genes: M6_S346_k141_95_14 or M6_S346_k141_95_303
Subsystem: Folate biosynthesis

1. Methionine racemase
   L-Methionine <=> D-Methionine  (cytosol)
Subsystem: Alternate Carbon and Nitrogen source, D Amino acids Metabolism

1. Fatty acid  CoA ligase  hexadecanoate, EC 6.2.1.3
   ATP + CoA + Hexadecanoate (n-C16:0) => AMP + Palmitoyl-CoA (n-C16:0CoA) + Diphosphate  (cytosol)
   Genes: M6_S346_k141_95_63
2. Fatty acid  CoA ligase  octadecenoate
   ATP + CoA + Octadecenoate (n-C18:1) => AMP + Octadecenoyl-CoA (n-C18:1CoA) + Diphosphate  (cytosol)
   Genes: M6_S346_k141_95_63
Subsystem: Fatty acid activation

1. Menaquinone:FAD oxidoreductase
   FADH2 + Menaquinone 8 => FAD + Menaquinol 8  (cytosol)
   Genes: M6_S346_k141_7_55
Subsystem: Energy Metabolism

1. Formate dehydrogenase, EC 1.2.1.2
   Formate + NAD+ => CO2 + NADH  (cytosol)
   Genes: M6_S346_k141_89_139 or M6_S346_k141_89_140
Subsystem: Methane metabolism

1. Ferripyoverdine complex formation  P putida KT2440 specific
   Iron (Fe3+) + Pyoverdine P putida specific <=> Ferrypyoverdine P putida KT2440 specific  (extracellular space)
   Genes: none (spontaneous)
Subsystem: Iron uptake and metabolism

1. Farnesyltranstransferase, EC 2.5.1.29
   Farnesyl diphosphate + Isopentenyl diphosphate => Geranylgeranyl diphosphate + Diphosphate  (cytosol)
   Genes: M6_S346_k141_97_306
2. Hydroxymethylglutaryl CoA synthase, EC 2.3.3.10
   Acetoacetyl-CoA + Acetyl-CoA + H2O => CoA + H+ + Hydroxymethylglutaryl CoA  (cytosol)
Subsystem: Cholesterol metabolism

1. 4-aminobutyrate/glutamate antiport
   4-Aminobutanoate [cytosol] + L-Glutamate [extracellular space] <=> 4-Aminobutanoate [extracellular space] + L-Glutamate [cytosol]
   Genes: M6_S346_k141_59_313
Subsystem: Putative Transporters

1. Glycerate kinase, EC 2.7.1.31
   ATP + (R)-Glycerate => 3-Phospho-D-glycerate + ADP + H+  (cytosol)
   Genes: M6_S346_k141_95_189
Subsystem: Glyoxylate Metabolism

1. Glutathione hydralase (periplasmic), EC 3.4.19.13
   Reduced glutathione + H2O => Cys Gly + L-Glutamate  (cytosol)
   Genes: M6_S346_k141_19_103
Subsystem: Glutathione metabolism

1. Bidirectional [NiFe] Hydrogenase, EC 1.12.1.3, 1.12.1.5
   H+ + NADPH <=> Hydrogen + NADP+  (cytosol)
Subsystem: Hydrogen production

1. Hydroxylamine reductase, EC 1.7.1.10, 1.7.99.1
   2 H+ + Hydroxylamine + NADH <=> H2O + NAD+ + Ammonium  (cytosol)
   Genes: M6_S346_k141_91_92
2. NAR_syn_2
   Reduced ferredoxin + 2 H+ + Nitrate => Oxidized ferredoxin + H2O + Nitrite  (cytosol)
   Genes: M6_S346_k141_91_104
Subsystem: Nitrite metabolism

1. Trans-hexaprenyltranstransferase, EC 2.5.1.-
   All trans Hexaprenyl diphosphate + Isopentenyl diphosphate => All-trans-Heptaprenyl diphosphate + Diphosphate  (cytosol)
Subsystem: Teichoic acid biosynthesis

1. 3-Mercaptopyruvate:Cyanide Sulfurtransferase
   Mercaptopyruvate + Sulfite => Pyruvate + Thiosulfate  (cytosol)
   Genes: M6_S346_k141_0_95 or M6_S346_k141_19_102
Subsystem: Sulfite metabolism

1. Isocitrate dehydrogenase (NAD), EC 1.1.1.286, 1.1.1.41
   Isocitrate + NAD+ <=> 2-Oxoglutarate + CO2 + NADH  (cytosol)
   Genes: M6_S346_k141_4_43
Subsystem: Citrate cycle (TCA cycle)

1. IPDPUDCT
   Geranylgeranyl diphosphate + 7 Isopentenyl diphosphate + H+ => 7 Diphosphate + Undecaprenyl diphosphate  (cytosol)
Subsystem: Polyprenyl Metabolism

1. B-ketoacyl synthetase (palmitate, n-C16:0), EC 2.3.1.41, 2.3.1.85
   Acetyl-CoA + 20 H+ + 7 Malonyl CoA + 14 NADPH => 7 CO2 + 8 CoA + 6 H2O + Hexadecanoate (n-C16:0) + 14 NADP+  (cytosol)
   Genes: M6_S346_k141_71_9
Subsystem: Fatty acid elongation

1. Malic enzyme (NAD), EC 1.1.1.38, 1.1.1.39
   L-Malate + NAD+ => CO2 + NADH + Pyruvate  (cytosol)
   Genes: M6_S346_k141_82_51
2. Inorganic diphosphatase, EC 3.6.1.1
   H2O + Diphosphate => H+ + 2 Phosphate  (cytosol)
   Genes: M6_S346_k141_7_20
Subsystem: Anaplerotic Reactions

1. METRR
   L-Methionine <=> D-Methionine  (cytosol)
   Genes: M6_S346_k141_78_28 or M6_S346_k141_7_85 or M6_S346_k141_94_56
Subsystem: Cysteine and methionine metabolism

1. Methylglyoxal synthase, EC 4.2.3.3
   Dihydroxyacetone phosphate => Methylglyoxal + Phosphate  (cytosol)
   Genes: M6_S346_k141_97_359 (can also be spontaneous)
Subsystem: Methylglyoxal Metabolism

1. NAD kinase dTTP
   DTTP + NAD+ <=> DTDP + NADP+ + H+  (cytosol)
Subsystem: Nucleotide Metabolism

1. Nicotinate-mononucleotide adenylyltransferase, EC 6.3.5.1
   ATP + Deamino-NAD+ + L-Glutamine + H2O => AMP + L-Glutamate + H+ + NAD+ + Diphosphate  (cytosol)
   Genes: M6_S346_k141_51_22
Subsystem: NAD Metabolism

1. Nitrite transport, extracellular
   Nitrite [cytosol] <=> Nitrite [extracellular space]
   Genes: M6_S346_k141_89_190 or M6_S346_k141_91_156
2. Cation Diffusion Facilitator (Cdf) Tcdb:2.A.4.2.3
   Zinc [extracellular space] => Zinc [cytosol]
   Genes: M6_S346_k141_25_106 or M6_S346_k141_78_16 or M6_S346_k141_82_25 or M6_S346_k141_89_92 or M6_S346_k141_91_43 or M6_S346_k141_94_219 or M6_S346_k141_97_399
Subsystem: Channel-type facilitator

1. Nucleoside-triphosphatase (ATP), EC 3.6.1.15, 3.6.1.3, 3.6.1.5, 3.6.1.8, 3.6.3.1, 3.6.3.10, 3.6.3.11, 3.6.3.12, 3.6.3.14, 3.6.3.15, 3.6.3.16, 3.6.3.17, 3.6.3.18, 3.6.3.19, 3.6.3.2, 3.6.3.20, 3.6.3.21, 3.6.3.22, 3.6.3.23, 3.6.3.24, 3.6.3.25, 3.6.3.26, 3.6.3.27, 3.6.3.28, 3.6.3.29, 3.6.3.3, 3.6.3.30, 3.6.3.31, 3.6.3.32, 3.6.3.33, 3.6.3.34, 3.6.3.35, 3.6.3.36, 3.6.3.37, 3.6.3.38, 3.6.3.39, 3.6.3.4, 3.6.3.40, 3.6.3.41, 3.6.3.42, 3.6.3.43, 3.6.3.44, 3.6.3.46, 3.6.3.47, 3.6.3.48, 3.6.3.49, 3.6.3.5, 3.6.3.50, 3.6.3.51, 3.6.3.52, 3.6.3.53, 3.6.3.54, 3.6.3.6, 3.6.3.7, 3.6.3.8, 3.6.3.9, 3.6.4.1, 3.6.4.10, 3.6.4.11, 3.6.4.12, 3.6.4.13, 3.6.4.2, 3.6.4.3, 3.6.4.4, 3.6.4.5, 3.6.4.6, 3.6.4.7, 3.6.4.8, 3.6.4.9
   ATP + H2O => ADP + H+ + Phosphate  (cytosol)
   Genes: M6_S346_k141_59_163 or M6_S346_k141_89_176
2. ATP maintenance requirement, EC 3.6.1.15, 3.6.1.3, 3.6.1.5
   ATP + H2O => ADP + H+ + Phosphate  (cytosol)
Subsystem: Biomass and maintenance functions

1. Oxalate decarboxylase, EC 4.1.1.2
   H+ + Oxalate => CO2 + Formate  (cytosol)
   Genes: M6_S346_k141_91_232
Subsystem: Photorespiration/Glyoxylate Degredation

1. Pyruvate carboxylase, EC 6.4.1.1
   ATP + Bicarbonate + Pyruvate => ADP + H+ + Oxaloacetate + Phosphate  (cytosol)
   Genes: M6_S346_k141_6_2
2. Pyruvate dehydrogenase (dihydrolipoamide dehydrogenase) reversible, EC 1.8.1.4
   Dihydrolipoamide + NAD+ => H+ + Lipoamide + NADH  (cytosol)
   Genes: M6_S346_k141_95_109
Subsystem: TCA cycle

1. Pyruvate dehydrogenase (lipoamide), EC 1.2.4.1
   H+ + Lipoamide + Pyruvate => S-Acetyldihydrolipoamide + CO2  (cytosol)
2. Pyruvate dehydrogenase (dihydrolipoamide) reversible, EC 2.3.1.12, 2.3.1.168
   S-Acetyldihydrolipoamide + CoA <=> Acetyl-CoA + Dihydrolipoamide  (cytosol)
Subsystem: Gluconeogenesis

1. 4'-Phosphopantothenate:L-cysteine ligase, EC 6.3.2.5
   D-4'-Phosphopantothenate + ATP + L-Cysteine => N-((R)-4-Phosphopantothenoyl)-L-cysteine + AMP + H+ + Diphosphate  (cytosol)
   Genes: M6_S346_k141_59_289
Subsystem: CoA Biosynthesis

1. Pseudouridylate synthase
   Alpha-D-Ribose 5-phosphate + Uracil => H2O + Pseudouridine 5 phosphate  (cytosol)
Subsystem: Translation

1. UDP-N-acetyl-D-glucosamine 2-epimerase (Hydrolysis), EC 3.2.1.183, 5.1.3.14, 5.1.3.7
   H2O + UDP-N-acetyl-D-glucosamine <=> N-Acetyl-D-mannosamine + H+ + UDP  (cytosol)
   Genes: M6_S346_k141_82_79
Subsystem: Aminosugar metabolism

1. UAGHD
   H+ + NADH + UDP-N-acetyl-3-O-(1-carboxyvinyl)-D-glucosamine => NAD+ + UDP-N-acetylmuramate  (cytosol)
   Genes: M6_S346_k141_89_189
Subsystem: Amino sugar and nucleotide sugar metabolism